One subsystem of AGORA2 Acinetobacter pittii TG6411, a genome-scale metabolic model of Acinetobacter pittii TG6411, version 2.01: 192 reactions and 70 genes (part 2 of 2).

102. isotetradecanoyl-Phosphatidylglycerophosphate phosphohydrolase, EC 3.1.3.27
   H2O + Phosphatidylglycerophosphate (12-methyltridecanoyl, iso-C14) => Phosphatidylglycerol (12-methyltridecanoyl, iso-C14) + phosphate  (cytosol)
   Genes: WP_017398990.1 or B801_RS0105405

103. isotetradecanoyl-CDPdiacylglycerol-serine O-phosphatidyltransferase, EC 2.7.8.8
   CDP-1,2-diisotetradecanoylglycerol (12-methyl-tridecanoyl, iso-C14) + L-serine => CMP + H+ + Phosphatidylserine (12-methyl-tridecanoyl, iso-C14)  (cytosol)
   Genes: WP_002119541.1 or B801_RS0117855

104. isotetradecanoyl-phosphatidylserine decarboxylase, EC 4.1.1.65
   H+ + Phosphatidylserine (12-methyl-tridecanoyl, iso-C14) => CO2 + Phosphatidylethanolamine (12-methyl-tridecanoyl, iso-C14)  (cytosol)
   Genes: WP_017398996.1 or B801_RS0105470

105. isopentadecanoyl-glycerol-3-phosphate O-acyltransferase, EC 2.3.1.15
   Glycerol 3-phosphate + H+ + fa3coa,Iso-C15:0 CoA Isopentadecanoyl-CoA => 1-isopentadecanoyl-sn-glycerol 3-phosphate (13-methyl-tetradecanoyl, iso-C15) + CoA  (cytosol)
   Genes: B801_RS0118235

106. isopentadecanoyl-1-acylglycerol-3-phosphate O-acyltransferase, EC 2.3.1.51
   1-isopentadecanoyl-sn-glycerol 3-phosphate (13-methyl-tetradecanoyl, iso-C15) + fa3coa,Iso-C15:0 CoA Isopentadecanoyl-CoA => CoA + H+ + 1,2-diisopentadecanoyl-sn-glycerol 3-phosphate (13-methyl-tetradecanoyl, iso-C15)  (cytosol)
   Genes: B801_RS0115830 or B801_RS0102570

107. isopentadecanoyl-phosphatidate cytidylyltransferase, EC 2.7.7.41
   CTP + H+ + 1,2-diisopentadecanoyl-sn-glycerol 3-phosphate (13-methyl-tetradecanoyl, iso-C15) => CDP-1,2-diisopentadecanoylglycerol (13-methyl-tetradecanoyl, iso-C15) + Diphosphate  (cytosol)
   Genes: B801_RS0105105 or WP_017385994.1

108. isopentadecanoyl-CDPdiacylglycerolsn-glycerol-3-phosphate 3-phosphatidyltransferase, EC 2.7.8.5
   CDP-1,2-diisopentadecanoylglycerol (13-methyl-tetradecanoyl, iso-C15) + Glycerol 3-phosphate => CMP + H+ + Phosphatidylglycerophosphate (13-methyltetradecanoyl, iso-C15)  (cytosol)
   Genes: WP_002114808.1 or B801_RS0102785

109. isopentadecanoyl-Phosphatidylglycerophosphate phosphohydrolase, EC 3.1.3.27
   H2O + Phosphatidylglycerophosphate (13-methyltetradecanoyl, iso-C15) => Phosphatidylglycerol (13-methyltetradecanoyl, iso-C15) + phosphate  (cytosol)
   Genes: WP_017398990.1 or B801_RS0105405

110. isopentadecanoyl-CDPdiacylglycerol-serine O-phosphatidyltransferase, EC 2.7.8.8
   CDP-1,2-diisopentadecanoylglycerol (13-methyl-tetradecanoyl, iso-C15) + L-serine => CMP + H+ + Phosphatidylserine (13-methyl-tetradecanoyl, iso-C15)  (cytosol)
   Genes: WP_002119541.1 or B801_RS0117855

111. isopentadecanoyl-phosphatidylserine decarboxylase, EC 4.1.1.65
   H+ + Phosphatidylserine (13-methyl-tetradecanoyl, iso-C15) => CO2 + Phosphatidylethanolamine (13-methyl-tetradecanoyl, iso-C15)  (cytosol)
   Genes: B801_RS0105470 or WP_017398996.1

112. isohexadecanoyl-glycerol-3-phosphate O-acyltransferase, EC 2.3.1.15
   Glycerol 3-phosphate + H+ + fa6coa,Iso-C16:0 CoA Isohexadecanoyl-CoA => 1-isohexadecanoyl-sn-glycerol 3-phosphate (14-methyl-pentadecanoyl, iso-C16) + CoA  (cytosol)
   Genes: B801_RS0118235

113. isohexadecanoyl-1-acylglycerol-3-phosphate O-acyltransferase, EC 2.3.1.51
   1-isohexadecanoyl-sn-glycerol 3-phosphate (14-methyl-pentadecanoyl, iso-C16) + fa6coa,Iso-C16:0 CoA Isohexadecanoyl-CoA => CoA + H+ + 1,2-diisohexadecanoyl-sn-glycerol 3-phosphate (14-methyl-pentadecanoyl, iso-C16)  (cytosol)
   Genes: B801_RS0115830 or B801_RS0102570

114. isohexadecanoyl-phosphatidate cytidylyltransferase, EC 2.7.7.41
   CTP + H+ + 1,2-diisohexadecanoyl-sn-glycerol 3-phosphate (14-methyl-pentadecanoyl, iso-C16) => CDP-1,2-diisohexadecanoylglycerol (14-methyl-pentadecanoyl, iso-C16) + Diphosphate  (cytosol)
   Genes: WP_017385994.1 or B801_RS0105105

115. isohexadecanoyl-CDPdiacylglycerolsn-glycerol-3-phosphate 3-phosphatidyltransferase, EC 2.7.8.5
   CDP-1,2-diisohexadecanoylglycerol (14-methyl-pentadecanoyl, iso-C16) + Glycerol 3-phosphate => CMP + H+ + Phosphatidylglycerophosphate (14-methylpentadecanoyl, iso-C16)  (cytosol)
   Genes: WP_002114808.1 or B801_RS0102785

116. isohexadecanoyl-Phosphatidylglycerophosphate phosphohydrolase, EC 3.1.3.27
   H2O + Phosphatidylglycerophosphate (14-methylpentadecanoyl, iso-C16) => Phosphatidylglycerol (14-methylpentadecanoyl, iso-C16) + phosphate  (cytosol)
   Genes: B801_RS0105405 or WP_017398990.1

117. isohexadecanoyl-CDPdiacylglycerol-serine O-phosphatidyltransferase, EC 2.7.8.8
   CDP-1,2-diisohexadecanoylglycerol (14-methyl-pentadecanoyl, iso-C16) + L-serine => CMP + H+ + Phosphatidylserine (14-methyl-pentadecanoyl, iso-C16)  (cytosol)
   Genes: WP_002119541.1 or B801_RS0117855

118. isohexadecanoyl-phosphatidylserine decarboxylase, EC 4.1.1.65
   H+ + Phosphatidylserine (14-methyl-pentadecanoyl, iso-C16) => CO2 + Phosphatidylethanolamine (14-methyl-pentadecanoyl, iso-C16)  (cytosol)
   Genes: WP_017398996.1 or B801_RS0105470

119. isoheptadecanoyl-glycerol-3-phosphate O-acyltransferase, EC 2.3.1.15
   Glycerol 3-phosphate + fa11coa, Iso-C17:0 CoA Isoheptadecanoyl-CoA => 1-isoheptadecanoyl-sn-glycerol 3-phosphate (15-methyl-hexadecanoyl, iso-C17) + CoA  (cytosol)
   Genes: B801_RS0118235

120. isoheptadecanoyl-1-acylglycerol-3-phosphate O-acyltransferase, EC 2.3.1.51
   1-isoheptadecanoyl-sn-glycerol 3-phosphate (15-methyl-hexadecanoyl, iso-C17) + fa11coa, Iso-C17:0 CoA Isoheptadecanoyl-CoA => CoA + 1,2-diisoheptadecanoyl-sn-glycerol 3-phosphate (15-methyl-hexadecanoyl, iso-C17)  (cytosol)
   Genes: B801_RS0102570 or B801_RS0115830

121. isoheptadecanoyl-phosphatidate cytidylyltransferase, EC 2.7.7.41
   CTP + H+ + 1,2-diisoheptadecanoyl-sn-glycerol 3-phosphate (15-methyl-hexadecanoyl, iso-C17) => CDP-1,2-diisoheptadecanoylglycerol (15-methyl-hexadecanoyl, iso-C17) + Diphosphate  (cytosol)
   Genes: B801_RS0105105 or WP_017385994.1

122. isoheptadecanoyl-CDPdiacylglycerolsn-glycerol-3-phosphate 3-phosphatidyltransferase, EC 2.7.8.5
   CDP-1,2-diisoheptadecanoylglycerol (15-methyl-hexadecanoyl, iso-C17) + Glycerol 3-phosphate => CMP + H+ + Phosphatidylglycerophosphate (15-methyl-hexadecanoyl, iso-C17)  (cytosol)
   Genes: B801_RS0102785 or WP_002114808.1

123. isoheptadecanoyl-Phosphatidylglycerophosphate phosphohydrolase, EC 3.1.3.27
   H2O + Phosphatidylglycerophosphate (15-methyl-hexadecanoyl, iso-C17) => Phosphatidylglycerol (15-methyl-hexadecanoyl, iso-C17) + phosphate  (cytosol)
   Genes: B801_RS0105405 or WP_017398990.1

124. isoheptadecanoyl-CDPdiacylglycerol-serine O-phosphatidyltransferase, EC 2.7.8.8
   CDP-1,2-diisoheptadecanoylglycerol (15-methyl-hexadecanoyl, iso-C17) + L-serine => CMP + H+ + Phosphatidylserine (15-methyl-hexadecanoyl, iso-C17)  (cytosol)
   Genes: B801_RS0117855 or WP_002119541.1

125. isoheptadecanoyl-phosphatidylserine decarboxylase, EC 4.1.1.65
   H+ + Phosphatidylserine (15-methyl-hexadecanoyl, iso-C17) => CO2 + Phosphatidylethanolamine (15-methyl-hexadecanoyl, iso-C17)  (cytosol)
   Genes: WP_017398996.1 or B801_RS0105470

126. Glycerol-3-Phosphate Dehydrogenase (NAD), EC 1.1.1.94
   Glycerol 3-phosphate + NAD+ <=> Dihydroxyacetone phosphate + H+ + NADH  (cytosol)
   Genes: B801_RS0101305 or B801_RS0101305

127. Alkaline Phosphatase, EC 3.1.3.1
   Dihydroxyacetone phosphate + H2O => glycerone + phosphate  (cytosol)
   Genes: WP_017399640.1 or WP_017398797.1 or B801_RS19235 or B801_RS0103560

128. glycerol-3-phosphate dehydrogenase (NADP), EC 1.1.1.94
   Glycerol 3-phosphate + NADP+ => Dihydroxyacetone phosphate + H+ + NADPH  (cytosol)
   Genes: B801_RS0101305 or B801_RS0101305

129. glycerol-3-phosphate dehydrogenase (ubiquinone-8), EC 1.1.99.5
   Glycerol 3-phosphate + Ubiquinone-8 => Dihydroxyacetone phosphate + Ubiquinol-8  (cytosol)
   Genes: WP_017399636.1 or WP_002115297.1

130. glycerol-3-phosphate dehydrogenase (menaquinone-8), EC 1.1.99.5
   Glycerol 3-phosphate + Menaquinone 8 => Dihydroxyacetone phosphate + Menaquinol 8  (cytosol)
   Genes: B801_RS0110665

131. glycerol-3-phosphate dehydrogenase (demethylmenaquinone-8), EC 1.1.99.5
   2-Demethylmenaquinone 8 + Glycerol 3-phosphate => 2-Demethylmenaquinol 8 + Dihydroxyacetone phosphate  (cytosol)
   Genes: B801_RS0110665

132. glycerol 3 phosphate dehydrogenase FAD irreversible
   FAD + Glycerol 3-phosphate => Dihydroxyacetone phosphate + FADH2  (cytosol)
   Genes: B801_RS0110665 or (WP_017399636.1 or WP_002115297.1)

133. Phosphatidylserine syntase (n-C14:0), EC 2.7.8.8
   CDP-1,2-ditetradecanoylglycerol + L-serine => CMP + H+ + phosphatidylserine (ditetradecanoyl, n-C14:0)  (cytosol)
   Genes: B801_RS0117855 or WP_002119541.1

134. Phosphatidylserine decarboxylase (n-C14:0), EC 4.1.1.65
   H+ + phosphatidylserine (ditetradecanoyl, n-C14:0) => CO2 + phosphatidylethanolamine (ditetradecanoyl, n-C14:0)  (cytosol)
   Genes: WP_017398996.1 or B801_RS0105470

135. N-Acyl-L-amino-acid amidohydrolase
   N-Acyl-L-amino acid + H2O <=> R total + H+ + L-2-Amino acid  (cytosol)
   Genes: WP_017400242.1

136. 6-carboxyhexanoate-CoA ligase, EC 6.2.1.14
   ATP + CoA + Pimelate => AMP + Pimeloyl-CoA + Diphosphate  (cytosol)

137. diacylglycerol kinase (n-C12:0), EC 2.7.1.107
   1,2-Diacyl-sn-glycerol (didodecanoyl, n-C12:0) + ATP => ADP + H+ + 1,2-didodecanoyl-sn-glycerol 3-phosphate  (cytosol)
   Genes: WP_002118962.1 or WP_017399635.1 or B801_RS0110630 or WP_002114723.1

138. diacylglycerol kinase (n-C14:0), EC 2.7.1.107
   1,2-Diacyl-sn-glycerol (ditetradecanoyl, n-C14:0) + ATP => ADP + H+ + 1,2-ditetradecanoyl-sn-glycerol 3-phosphate  (cytosol)
   Genes: WP_002118962.1 or B801_RS0110630 or WP_017399635.1 or WP_002114723.1

139. diacylglycerol kinase (n-C14:1), EC 2.7.1.107
   1,2-Diacyl-sn-glycerol (ditetradec-7-enoyl, n-C14:1) + ATP => ADP + H+ + 1,2-ditetradec-7-enoyl-sn-glycerol 3-phosphate  (cytosol)
   Genes: B801_RS0110630 or WP_017399635.1 or WP_002114723.1 or WP_002118962.1

140. diacylglycerol kinase (n-C16:0), EC 2.7.1.107
   1,2-Diacyl-sn-glycerol (dihexadecanoyl, n-C16:0) + ATP => ADP + H+ + 1,2-dihexadecanoyl-sn-glycerol 3-phosphate  (cytosol)
   Genes: B801_RS0110630 or WP_017399635.1 or WP_002114723.1 or WP_002118962.1

141. diacylglycerol kinase (n-C16:1), EC 2.7.1.107
   1,2-Diacyl-sn-glycerol (dihexadec-9-enoyl, n-C16:1) + ATP => ADP + H+ + 1,2-dihexadec-9-enoyl-sn-glycerol 3-phosphate  (cytosol)
   Genes: WP_017399635.1 or B801_RS0110630 or WP_002114723.1 or WP_002118962.1

142. diacylglycerol kinase (n-C18:0), EC 2.7.1.107
   1,2-Diacyl-sn-glycerol (dioctadecanoyl, n-C18:0) + ATP => ADP + H+ + 1,2-dioctadecanoyl-sn-glycerol 3-phosphate  (cytosol)
   Genes: WP_002118962.1 or WP_002114723.1 or B801_RS0110630 or WP_017399635.1

143. diacylglycerol kinase (n-C18:1), EC 2.7.1.107
   1,2-Diacyl-sn-glycerol (dioctadec-11-enoyl, n-C18:1) + ATP => ADP + H+ + 1,2-dioctadec-11-enoyl-sn-glycerol 3-phosphate  (cytosol)
   Genes: WP_017399635.1 or B801_RS0110630 or WP_002114723.1 or WP_002118962.1

144. Glycerophosphodiester Phosphodiesterase (Glycerophosphocholine), EC 3.1.4.2, 3.1.4.46
   sn-Glycero-3-phosphocholine + H2O => Choline + Glycerol 3-phosphate + H+  (cytosol)
   Genes: WP_017399631.1 or B801_RS0114915 or WP_005804707.1 or B801_RS0110620 or B801_RS0116515

145. Choline dehydrogenase (NADP)
   Choline + NADP+ <=> betaine aldehyde + H+ + NADPH  (cytosol)
   Genes: B801_RS0104745 or WP_001038512.1 or B801_RS0109165 or WP_017398832.1 or WP_017399451.1 or WP_017398912.1 or B801_RS0100245 or B801_RS0115635 or WP_002116403.1 or WP_000931664.1 or WP_017398424.1

146. Phosphatidylcholine:Sterol O-Acyltransferase, EC 2.3.1.43
   cholesterol + Phosphatidylcholine => lysophosphatidylcholine + cholesterol ester  (cytosol)
   Genes: WP_017399793.1 or B801_RS0112200

147. Lysolecithin 2,3-acylmutase
   2-Acyl-Sn-Glycero-3-Phosphocholine <=> lysophosphatidylcholine  (cytosol)
   Genes: WP_002121981.1 or B801_RS0112685

148. anteisoheptadecanoyl-Diacylglycerol kinase, EC 2.7.1.107
   1,2-Dianteisoheptadecanoyl-sn-glycerol + ATP => ADP + H+ + 1,2-dianteisoheptadecanoyl-sn-glycerol 3-phosphate (14-methyl-hexadecanoyl, anteiso-C17)  (cytosol)
   Genes: WP_002118962.1 or WP_002114723.1 or WP_017399635.1 or B801_RS0110630

149. anteisopentadecanoyl-Diacylglycerol kinase, EC 2.7.1.107
   1,2-Dianteisopentadecanoyl-sn-glycerol + ATP => ADP + H+ + 1,2-dianteisopentadecanoyl-sn-glycerol 3-phosphate (12-methyl-tetradecanoyl, anteiso-C15)  (cytosol)
   Genes: B801_RS0110630 or WP_017399635.1 or WP_002114723.1 or WP_002118962.1

150. isoheptadecanoyl-Diacylglycerol kinase, EC 2.7.1.107
   1,2-Diisoheptadecanoyl-sn-glycerol + ATP => ADP + H+ + 1,2-diisoheptadecanoyl-sn-glycerol 3-phosphate (15-methyl-hexadecanoyl, iso-C17)  (cytosol)
   Genes: WP_002118962.1 or WP_017399635.1 or B801_RS0110630 or WP_002114723.1

151. isohexadecanoyl-Diacylglycerol kinase, EC 2.7.1.107
   1,2-Diisohexadecanoyl-sn-glycerol + ATP => ADP + H+ + 1,2-diisohexadecanoyl-sn-glycerol 3-phosphate (14-methyl-pentadecanoyl, iso-C16)  (cytosol)
   Genes: WP_002114723.1 or WP_017399635.1 or B801_RS0110630 or WP_002118962.1

152. isopentadecanoyl-Diacylglycerol kinase, EC 2.7.1.107
   1,2-Diisopentadecanoyl-sn-glycerol + ATP => ADP + H+ + 1,2-diisopentadecanoyl-sn-glycerol 3-phosphate (13-methyl-tetradecanoyl, iso-C15)  (cytosol)
   Genes: WP_002118962.1 or WP_017399635.1 or B801_RS0110630 or WP_002114723.1

153. isotetradecanoyl-Diacylglycerol kinase, EC 2.7.1.107
   1,2-Diisotetradecanoyl-sn-glycerol + ATP => ADP + H+ + 1,2-diisotetradecanoyl-sn-glycerol 3-phosphate (12-methyl-tridecanoyl, iso-C14)  (cytosol)
   Genes: WP_017399635.1 or B801_RS0110630 or WP_002114723.1 or WP_002118962.1

154. Lysophospholipase L1 (2-acylglycerophosphoethanolamine, n-C12:0), EC 3.1.1.5
   1-Acyl-sn-glycero-3-phosphoethanolamine (n-C12:0) + H2O => laurate + sn-Glycero-3-phosphoethanolamine + H+  (cytosol)
   Genes: WP_002115207.1 or B801_RS0100250 or B801_RS0101785 or B801_RS0104790 or B801_RS0101580

155. Glycerophosphodiester phosphodiesterase (Glycerophosphoethanolamine), EC 3.1.4.46
   sn-Glycero-3-phosphoethanolamine + H2O => Ethanolamine + Glycerol 3-phosphate + H+  (cytosol)
   Genes: B801_RS0114915 or WP_017399631.1 or B801_RS0110620 or B801_RS0116515 or WP_005804707.1

156. Lysophospholipase L1 (2-acylglycerophosphoethanolamine, n-C14:0), EC 3.1.1.5
   1-Acyl-sn-glycero-3-phosphoethanolamine (n-C14:0) + H2O => sn-Glycero-3-phosphoethanolamine + H+ + tetradecanoate (n-C14:0)  (cytosol)
   Genes: B801_RS0100250 or WP_002115207.1 or B801_RS0101785 or B801_RS0104790 or B801_RS0101580

157. Lysophospholipase L1 (2-acylglycerophosphoethanolamine, n-C14:1), EC 3.1.1.5
   1-Acyl-sn-glycero-3-phosphoethanolamine (n-C14:1) + H2O => sn-Glycero-3-phosphoethanolamine + H+ + tetradecenoate (n-C14:1)  (cytosol)
   Genes: B801_RS0101785 or B801_RS0100250 or WP_002115207.1 or B801_RS0101580 or B801_RS0104790

158. Lysophospholipase L1 (2-acylglycerophosphoethanolamine, n-C16:0), EC 3.1.1.5
   1-Acyl-sn-glycero-3-phosphoethanolamine (n-C16:0) + H2O => sn-Glycero-3-phosphoethanolamine + H+ + Hexadecanoate (n-C16:0)  (cytosol)
   Genes: B801_RS0104790 or B801_RS0101580 or B801_RS0100250 or WP_002115207.1 or B801_RS0101785

159. Lysophospholipase L1 (2-acylglycerophosphoethanolamine, n-C16:1), EC 3.1.1.5
   1-Acyl-sn-glycero-3-phosphoethanolamine (n-C16:1) + H2O => sn-Glycero-3-phosphoethanolamine + H+ + Hexadecenoate (n-C16:1)  (cytosol)
   Genes: B801_RS0101580 or B801_RS0104790 or WP_002115207.1 or B801_RS0100250 or B801_RS0101785

160. Lysophospholipase L1 (2-acylglycerophosphoethanolamine, n-C18:0), EC 3.1.1.5
   1-Acyl-sn-glycero-3-phosphoethanolamine (n-C18:0) + H2O => sn-Glycero-3-phosphoethanolamine + H+ + octadecanoate (n-C18:0)  (cytosol)
   Genes: B801_RS0101785 or WP_002115207.1 or B801_RS0100250 or B801_RS0104790 or B801_RS0101580

161. Lysophospholipase L1 (2-acylglycerophosphoethanolamine, n-C18:1), EC 3.1.1.5
   1-Acyl-sn-glycero-3-phosphoethanolamine (n-C18:1) + H2O => sn-Glycero-3-phosphoethanolamine + H+ + octadecenoate (n-C18:1)  (cytosol)
   Genes: B801_RS0104790 or B801_RS0101580 or WP_002115207.1 or B801_RS0100250 or B801_RS0101785

162. Lysophospholipase L1 (2-acylglycerophosphoglycerol, n-C12:0), EC 3.1.1.5
   1-Acyl-sn-glycero-3-phosphoglycerol (n-C12:0) + H2O => laurate + Glycerophosphoglycerol + H+  (cytosol)
   Genes: B801_RS0101785 or B801_RS0100250 or WP_002115207.1 or B801_RS0104790 or B801_RS0101580

163. Glycerophosphodiester phosphodiesterase (Glycerophosphoglycerol), EC 3.1.4.46
   Glycerophosphoglycerol + H2O => Glycerol 3-phosphate + Glycerol + H+  (cytosol)
   Genes: B801_RS0116515 or B801_RS0110620 or WP_005804707.1 or B801_RS0114915 or WP_017399631.1

164. Lysophospholipase L1 (2-acylglycerophosphoglycerol, n-C14:0), EC 3.1.1.5
   1-Acyl-sn-glycero-3-phosphoglycerol (n-C14:0) + H2O => Glycerophosphoglycerol + H+ + tetradecanoate (n-C14:0)  (cytosol)
   Genes: B801_RS0104790 or B801_RS0101580 or B801_RS0100250 or WP_002115207.1 or B801_RS0101785

165. Lysophospholipase L1 (2-acylglycerophosphoglycerol, n-C14:1), EC 3.1.1.5
   1-Acyl-sn-glycero-3-phosphoglycerol (n-C14:1) + H2O => Glycerophosphoglycerol + H+ + tetradecenoate (n-C14:1)  (cytosol)
   Genes: B801_RS0100250 or WP_002115207.1 or B801_RS0101785 or B801_RS0101580 or B801_RS0104790

166. Lysophospholipase L1 (2-acylglycerophosphoglycerol, n-C16:0), EC 3.1.1.5
   1-Acyl-sn-glycero-3-phosphoglycerol (n-C16:0) + H2O => Glycerophosphoglycerol + H+ + Hexadecanoate (n-C16:0)  (cytosol)
   Genes: B801_RS0101580 or B801_RS0104790 or B801_RS0101785 or WP_002115207.1 or B801_RS0100250

167. Lysophospholipase L1 (2-acylglycerophosphoglycerol, n-C16:1), EC 3.1.1.5
   1-Acyl-sn-glycero-3-phosphoglycerol (n-C16:1) + H2O => Glycerophosphoglycerol + H+ + Hexadecenoate (n-C16:1)  (cytosol)
   Genes: B801_RS0101580 or B801_RS0104790 or B801_RS0100250 or WP_002115207.1 or B801_RS0101785

168. Lysophospholipase L1 (2-acylglycerophosphoglycerol, n-C18:0), EC 3.1.1.5
   1-Acyl-sn-glycero-3-phosphoglycerol (n-C18:0) + H2O => Glycerophosphoglycerol + H+ + octadecanoate (n-C18:0)  (cytosol)
   Genes: B801_RS0104790 or B801_RS0101580 or WP_002115207.1 or B801_RS0100250 or B801_RS0101785

169. Lysophospholipase L1 (2-acylglycerophosphoglycerol, n-C18:1), EC 3.1.1.5
   1-Acyl-sn-glycero-3-phosphoglycerol (n-C18:1) + H2O => Glycerophosphoglycerol + H+ + octadecenoate (n-C18:1)  (cytosol)
   Genes: B801_RS0100250 or WP_002115207.1 or B801_RS0101785 or B801_RS0101580 or B801_RS0104790

170. Lysophospholipase L2 (2-acylglycerophosphotidate, n-C12:0), EC 3.1.1.5
   2-dodecanoyl-sn-glycerol 3-phosphate + H2O => laurate + Glycerol 3-phosphate + 2 H+  (cytosol)
   Genes: B801_RS0101785 or WP_002115207.1 or B801_RS0100250 or B801_RS0101580 or B801_RS0104790

171. Lysophospholipase L2 (2-acylglycerophosphotidate, n-C14:0), EC 3.1.1.5
   2-tetradecanoyl-sn-glycerol 3-phosphate + H2O => Glycerol 3-phosphate + 2 H+ + tetradecanoate (n-C14:0)  (cytosol)
   Genes: WP_002115207.1 or B801_RS0100250 or B801_RS0101785 or B801_RS0101580 or B801_RS0104790

172. Lysophospholipase L2 (2-acylglycerophosphotidate, n-C14:1), EC 3.1.1.5
   2-tetradec-7-enoyl-sn-glycerol 3-phosphate + H2O => Glycerol 3-phosphate + 2 H+ + tetradecenoate (n-C14:1)  (cytosol)
   Genes: WP_002115207.1 or B801_RS0100250 or B801_RS0101785 or B801_RS0104790 or B801_RS0101580

173. Lysophospholipase L2 (2-acylglycerophosphotidate, n-C16:0), EC 3.1.1.5
   2-hexadecanoyl-sn-glycerol 3-phosphate + H2O => Glycerol 3-phosphate + 2 H+ + Hexadecanoate (n-C16:0)  (cytosol)
   Genes: B801_RS0101580 or B801_RS0104790 or B801_RS0101785 or B801_RS0100250 or WP_002115207.1

174. Lysophospholipase L2 (2-acylglycerophosphotidate, n-C16:1), EC 3.1.1.5
   2-hexadec-9-enoyl-sn-glycerol 3-phosphate + H2O => Glycerol 3-phosphate + 2 H+ + Hexadecenoate (n-C16:1)  (cytosol)
   Genes: B801_RS0100250 or WP_002115207.1 or B801_RS0101785 or B801_RS0104790 or B801_RS0101580

175. Lysophospholipase L2 (2-acylglycerophosphotidate, n-C18:0), EC 3.1.1.5
   2-octadecanoyl-sn-glycerol 3-phosphate + H2O => Glycerol 3-phosphate + 2 H+ + octadecanoate (n-C18:0)  (cytosol)
   Genes: B801_RS0104790 or B801_RS0101580 or B801_RS0100250 or WP_002115207.1 or B801_RS0101785

176. Lysophospholipase L2 (2-acylglycerophosphotidate, n-C18:1), EC 3.1.1.5
   2-octadec-11-enoyl-sn-glycerol 3-phosphate + H2O => Glycerol 3-phosphate + 2 H+ + octadecenoate (n-C18:1)  (cytosol)
   Genes: B801_RS0101785 or B801_RS0100250 or WP_002115207.1 or B801_RS0104790 or B801_RS0101580

177. Lysophospholipase L2 (2-acylglycerophosphoethanolamine, n-C12:0), EC 3.1.1.5
   2-Acyl-sn-glycero-3-phosphoethanolamine (n-C12:0) + H2O => laurate + sn-Glycero-3-phosphoethanolamine + H+  (cytosol)
   Genes: B801_RS0100250 or WP_002115207.1 or B801_RS0101785 or B801_RS0104790 or B801_RS0101580

178. Lysophospholipase L2 (2-acylglycerophosphoethanolamine, n-C14:0), EC 3.1.1.5
   2-Acyl-sn-glycero-3-phosphoethanolamine (n-C14:0) + H2O => sn-Glycero-3-phosphoethanolamine + H+ + tetradecanoate (n-C14:0)  (cytosol)
   Genes: B801_RS0104790 or B801_RS0101580 or B801_RS0101785 or B801_RS0100250 or WP_002115207.1

179. Lysophospholipase L2 (2-acylglycerophosphoethanolamine, n-C14:1), EC 3.1.1.5
   2-Acyl-sn-glycero-3-phosphoethanolamine (n-C14:1) + H2O => sn-Glycero-3-phosphoethanolamine + H+ + tetradecenoate (n-C14:1)  (cytosol)
   Genes: B801_RS0101785 or B801_RS0100250 or WP_002115207.1 or B801_RS0104790 or B801_RS0101580

180. Lysophospholipase L2 (2-acylglycerophosphoethanolamine, n-C16:0), EC 3.1.1.5
   2-Acyl-sn-glycero-3-phosphoethanolamine (n-C16:0) + H2O => sn-Glycero-3-phosphoethanolamine + H+ + Hexadecanoate (n-C16:0)  (cytosol)
   Genes: WP_002115207.1 or B801_RS0100250 or B801_RS0101785 or B801_RS0101580 or B801_RS0104790

181. Lysophospholipase L2 (2-acylglycerophosphoethanolamine, n-C16:1), EC 3.1.1.5
   2-Acyl-sn-glycero-3-phosphoethanolamine (n-C16:1) + H2O => sn-Glycero-3-phosphoethanolamine + H+ + Hexadecenoate (n-C16:1)  (cytosol)
   Genes: B801_RS0101580 or B801_RS0104790 or B801_RS0100250 or WP_002115207.1 or B801_RS0101785

182. Lysophospholipase L2 (2-acylglycerophosphoethanolamine, n-C18:0), EC 3.1.1.5
   2-Acyl-sn-glycero-3-phosphoethanolamine (n-C18:0) + H2O => sn-Glycero-3-phosphoethanolamine + H+ + octadecanoate (n-C18:0)  (cytosol)
   Genes: B801_RS0104790 or B801_RS0101580 or B801_RS0101785 or WP_002115207.1 or B801_RS0100250

183. Lysophospholipase L2 (2-acylglycerophosphoethanolamine, n-C18:1), EC 3.1.1.5
   2-Acyl-sn-glycero-3-phosphoethanolamine (n-C18:1) + H2O => sn-Glycero-3-phosphoethanolamine + H+ + octadecenoate (n-C18:1)  (cytosol)
   Genes: B801_RS0101785 or WP_002115207.1 or B801_RS0100250 or B801_RS0101580 or B801_RS0104790

184. Lysophospholipase L2 (2-acylglycerophosphoglycerol, n-C12:0), EC 3.1.1.5
   2-Acyl-sn-glycero-3-phosphoglycerol (n-C12:0) + H2O => laurate + Glycerophosphoglycerol + H+  (cytosol)
   Genes: B801_RS0104790 or B801_RS0101580 or WP_002115207.1 or B801_RS0100250 or B801_RS0101785

185. Lysophospholipase L2 (2-acylglycerophosphoglycerol, n-C14:0), EC 3.1.1.5
   2-Acyl-sn-glycero-3-phosphoglycerol (n-C14:0) + H2O => Glycerophosphoglycerol + H+ + tetradecanoate (n-C14:0)  (cytosol)
   Genes: B801_RS0100250 or WP_002115207.1 or B801_RS0101785 or B801_RS0101580 or B801_RS0104790

186. Lysophospholipase L2 (2-acylglycerophosphoglycerol, n-C14:1), EC 3.1.1.5
   2-Acyl-sn-glycero-3-phosphoglycerol (n-C14:1) + H2O => Glycerophosphoglycerol + H+ + tetradecenoate (n-C14:1)  (cytosol)
   Genes: WP_002115207.1 or B801_RS0100250 or B801_RS0101785 or B801_RS0101580 or B801_RS0104790

187. Lysophospholipase L2 (2-acylglycerophosphoglycerol, n-C16:0), EC 3.1.1.5
   2-Acyl-sn-glycero-3-phosphoglycerol (n-C16:0) + H2O => Glycerophosphoglycerol + H+ + Hexadecanoate (n-C16:0)  (cytosol)
   Genes: B801_RS0101785 or B801_RS0100250 or WP_002115207.1 or B801_RS0104790 or B801_RS0101580

188. Lysophospholipase L2 (2-acylglycerophosphoglycerol, n-C16:1), EC 3.1.1.5
   2-Acyl-sn-glycero-3-phosphoglycerol (n-C16:1) + H2O => Glycerophosphoglycerol + H+ + Hexadecenoate (n-C16:1)  (cytosol)
   Genes: B801_RS0101785 or WP_002115207.1 or B801_RS0100250 or B801_RS0101580 or B801_RS0104790

189. Lysophospholipase L2 (2-acylglycerophosphoglycerol, n-C18:0), EC 3.1.1.5
   2-Acyl-sn-glycero-3-phosphoglycerol (n-C18:0) + H2O => Glycerophosphoglycerol + H+ + octadecanoate (n-C18:0)  (cytosol)
   Genes: B801_RS0104790 or B801_RS0101580 or WP_002115207.1 or B801_RS0100250 or B801_RS0101785

190. Lysophospholipase L2 (2-acylglycerophosphoglycerol, n-C18:1), EC 3.1.1.5
   2-Acyl-sn-glycero-3-phosphoglycerol (n-C18:1) + H2O => Glycerophosphoglycerol + H+ + octadecenoate (n-C18:1)  (cytosol)
   Genes: B801_RS0101580 or B801_RS0104790 or B801_RS0101785 or B801_RS0100250 or WP_002115207.1

191. CTP:N-methylethanolamine-phosphate cytidylyltransferase
   N-methylethanolaminium phosphate(1-) + CTP + H+ <=> CDP-N-methylethanolamine + Diphosphate  (cytosol)
   Genes: WP_017400380.1 or B801_RS0117605

192. Serine-phosphoethanolamine ethanolaminephosphohydrolase
   H2O + Serine phosphoethanolamine <=> O-phosphonatoethanaminium(1-) + H+ + L-serine  (cytosol)
   Genes: B801_RS0115355 or WP_017399634.1

Subsystem: Glycerophospholipid metabolism